One subsystem of Lactobacillus kunkeei strain LMbo (Tjmoutinho/Lactobacillus), a genome-scale metabolic model of Apilactobacillus kunkeei: 78 reactions and 44 genes.
The model file names no subsystems; reactions are grouped by the subsystem or pathway that their identifiers have in BiGG, VMH, KEGG or MetaCyc, so a group may be only a fragment of its pathway.

- H2O [cytosol] + ATP [cytosol] + L-methionine R-oxide [extracellular] → ADP [cytosol] + Phosphate [cytosol] + H+ [cytosol] + L-methionine R-oxide [cytosol]. L-methionine R-oxide transport via ABC system, encoded by (148814_._13_._peg_._1112 or 148814_._13_._peg_._206 or 148814_._13_._peg_._508) and (148814_._13_._peg_._1114 or 148814_._13_._peg_._207 or 148814_._13_._peg_._509).
- H2O [cytosol] + ATP [cytosol] + Pb [cytosol] → ADP [cytosol] + Phosphate [cytosol] + H+ [cytosol] + Pb [extracellular]. Lead (Pb+2) ABC transporter, encoded by 148814_._13_._peg_._925.
- Glycine [extracellular] + H+ [extracellular] ⇌ Glycine [cytosol] + H+ [cytosol]. glycine transport in/out via proton symport (EC 2.A.3.1.-), encoded by 148814_._13_._peg_._1354 or 148814_._13_._peg_._1355 or 148814_._13_._peg_._573.
- H2O [cytosol] + ATP [cytosol] + L-alanylglycine [extracellular] → ADP [cytosol] + Phosphate [cytosol] + H+ [cytosol] + L-alanylglycine [cytosol]. oligopeptide-transporting ATPase (EC 3.6.3.23, 3.A.1.5.-), encoded by 148814_._13_._peg_._1045 or 148814_._13_._peg_._1047 or 148814_._13_._peg_._1046 or (148814_._13_._peg_._1049 or 148814_._13_._peg_._1207 or 148814_._13_._peg_._1244 or 148814_._13_._peg_._1245 or 148814_._13_._peg_._21).
- H2O [cytosol] + ATP [cytosol] + ala-L-Thr-L [extracellular] → ADP [cytosol] + Phosphate [cytosol] + H+ [cytosol] + ala-L-Thr-L [cytosol]. Dipeptide transport via ABC system (ala-thr) (EC 3.A.1.5.-), encoded by 148814_._13_._peg_._1045 or 148814_._13_._peg_._1047 or 148814_._13_._peg_._1046 or (148814_._13_._peg_._1049 or 148814_._13_._peg_._1207 or 148814_._13_._peg_._1244 or 148814_._13_._peg_._1245 or 148814_._13_._peg_._21).
- H2O [cytosol] + ATP [cytosol] + ala-L-glu-L [extracellular] → ADP [cytosol] + Phosphate [cytosol] + H+ [cytosol] + ala-L-glu-L [cytosol]. Dipeptide transport via ABC system (ala-glu) (EC 3.A.1.5.-), encoded by 148814_._13_._peg_._1045 or 148814_._13_._peg_._1047 or 148814_._13_._peg_._1046 or (148814_._13_._peg_._1049 or 148814_._13_._peg_._1207 or 148814_._13_._peg_._1244 or 148814_._13_._peg_._1245 or 148814_._13_._peg_._21).
- H2O [cytosol] + ATP [cytosol] + Cd2+ [cytosol] → ADP [cytosol] + Phosphate [cytosol] + H+ [cytosol] + Cd2+ [extracellular]. Cadmium-translocating P-type ATPase (EC 3.6.3.3, 3.6.3.46, 3.A.3.-.-), encoded by 148814_._13_._peg_._925.
- H2O [cytosol] → H2O [extracellular]. H2Ot5, no gene assigned.
- L-Glutamate [extracellular] + Na+ [extracellular] ⇌ L-Glutamate [cytosol] + Na+ [cytosol]. Na+/glutamate symport, encoded by 148814_._13_._peg_._1132.
- H2O [cytosol] + ATP [cytosol] + Cys-Gly [extracellular] → ADP [cytosol] + Phosphate [cytosol] + H+ [cytosol] + Cys-Gly [cytosol]. oligopeptide-transporting ATPase (EC 3.6.3.23, 3.A.1.5.-), encoded by 148814_._13_._peg_._1045 or 148814_._13_._peg_._1047 or 148814_._13_._peg_._1046 or (148814_._13_._peg_._1049 or 148814_._13_._peg_._1207 or 148814_._13_._peg_._1244 or 148814_._13_._peg_._1245 or 148814_._13_._peg_._21).
- H+ [extracellular] + GLCN [extracellular] ⇌ H+ [cytosol] + GLCN [cytosol]. D-gluconate transport via proton symport, reversible, encoded by 148814_._13_._peg_._943.
- NH3 [extracellular] ⇌ NH3 [cytosol]. Ammonia transport via diffusion, encoded by 148814_._13_._peg_._203.
- L-Arginine [extracellular] + Ornithine [cytosol] ⇌ L-Arginine [cytosol] + Ornithine [extracellular]. arginine/ornithine antiporter, encoded by 148814_._13_._peg_._885.
- H2O [cytosol] + ATP [cytosol] + Gly-Met [extracellular] → ADP [cytosol] + Phosphate [cytosol] + H+ [cytosol] + Gly-Met [cytosol]. oligopeptide-transporting ATPase (EC 3.6.3.23, 3.A.1.5.-), encoded by 148814_._13_._peg_._1045 or 148814_._13_._peg_._1047 or 148814_._13_._peg_._1046 or (148814_._13_._peg_._1049 or 148814_._13_._peg_._1207 or 148814_._13_._peg_._1244 or 148814_._13_._peg_._1245 or 148814_._13_._peg_._21).
- H2O [cytosol] + ATP [cytosol] + Phosphate [extracellular] ⇌ ADP [cytosol] + 2 Phosphate [cytosol] + H+ [cytosol]. phosphate-transporting ATPase (EC 3.6.3.27, 3.A.1.7.-, 7.3.2.1), encoded by (148814_._13_._peg_._947 or 148814_._13_._peg_._948) and (148814_._13_._peg_._951 or 148814_._13_._peg_._952) and 148814_._13_._peg_._949 and 148814_._13_._peg_._950.
- H2O [cytosol] + ATP [cytosol] + L-Methionine [extracellular] → ADP [cytosol] + Phosphate [cytosol] + L-Methionine [cytosol] + H+ [cytosol]. nonpolar-amino-acid-transporting ATPase (EC 3.6.3.22), encoded by (148814_._13_._peg_._1112 or 148814_._13_._peg_._206 or 148814_._13_._peg_._508) and (148814_._13_._peg_._1114 or 148814_._13_._peg_._207 or 148814_._13_._peg_._509).
- H2O [cytosol] + ATP [cytosol] + ala-L-asp-L [extracellular] → ADP [cytosol] + Phosphate [cytosol] + H+ [cytosol] + ala-L-asp-L [cytosol]. oligopeptide-transporting ATPase (EC 3.6.3.23, 3.A.1.5.-), encoded by 148814_._13_._peg_._1045 or 148814_._13_._peg_._1047 or 148814_._13_._peg_._1046 or (148814_._13_._peg_._1049 or 148814_._13_._peg_._1207 or 148814_._13_._peg_._1244 or 148814_._13_._peg_._1245 or 148814_._13_._peg_._21).
- H2O [cytosol] + ATP [cytosol] + Gly-Phe [extracellular] → ADP [cytosol] + Phosphate [cytosol] + H+ [cytosol] + Gly-Phe [cytosol]. Gly-Phe ABC transporters (EC 3.A.1.5.-), encoded by 148814_._13_._peg_._1045 or 148814_._13_._peg_._1047 or 148814_._13_._peg_._1046 or (148814_._13_._peg_._1049 or 148814_._13_._peg_._1207 or 148814_._13_._peg_._1244 or 148814_._13_._peg_._1245 or 148814_._13_._peg_._21).
- H+ [extracellular] + D-Serine [extracellular] ⇌ H+ [cytosol] + D-Serine [cytosol]. D-serine transport via proton symport (EC 2.A.3.1.-), encoded by 148814_._13_._peg_._1354 or 148814_._13_._peg_._1355 or 148814_._13_._peg_._573.
- L-Serine [extracellular] + H+ [extracellular] ⇌ L-Serine [cytosol] + H+ [cytosol]. SERt2 (EC 2.A.42.-.-), encoded by 148814_._13_._peg_._1354 or 148814_._13_._peg_._1355 or 148814_._13_._peg_._573.
- H2O [cytosol] + ATP [cytosol] + D-Methionine [extracellular] → ADP [cytosol] + Phosphate [cytosol] + H+ [cytosol] + D-Methionine [cytosol]. D-methionine transport via ABC system (EC 7.4.2.j), encoded by (148814_._13_._peg_._1112 or 148814_._13_._peg_._206 or 148814_._13_._peg_._508) and (148814_._13_._peg_._1114 or 148814_._13_._peg_._207 or 148814_._13_._peg_._509).
- H2O [cytosol] + ATP [cytosol] + Butyro-betaine [extracellular] → ADP [cytosol] + Phosphate [cytosol] + H+ [cytosol] + Butyro-betaine [cytosol]. Butyro-betaine ABC transport, encoded by 148814_._13_._peg_._1119 and 148814_._13_._peg_._1120 and 148814_._13_._peg_._1121.
- H2O [cytosol] + ATP [cytosol] + Gly-Cys [extracellular] → ADP [cytosol] + Phosphate [cytosol] + H+ [cytosol] + Gly-Cys [cytosol]. Gly-Cys ABC transporters (EC 3.A.1.5.-), encoded by 148814_._13_._peg_._1045 or 148814_._13_._peg_._1047 or 148814_._13_._peg_._1046 or (148814_._13_._peg_._1049 or 148814_._13_._peg_._1207 or 148814_._13_._peg_._1244 or 148814_._13_._peg_._1245 or 148814_._13_._peg_._21).
- H+ [extracellular] + XAN [extracellular] ⇌ H+ [cytosol] + XAN [cytosol]. Xanthine ion-coupled transport (EC 2.A.40.-.-), encoded by 148814_._13_._peg_._1082.
- H2O [cytosol] + ATP [cytosol] + Gly-Gln [extracellular] → ADP [cytosol] + Phosphate [cytosol] + H+ [cytosol] + Gly-Gln [cytosol]. oligopeptide-transporting ATPase (EC 3.6.3.23, 3.A.1.5.-), encoded by 148814_._13_._peg_._1045 or 148814_._13_._peg_._1047 or 148814_._13_._peg_._1046 or (148814_._13_._peg_._1049 or 148814_._13_._peg_._1207 or 148814_._13_._peg_._1244 or 148814_._13_._peg_._1245 or 148814_._13_._peg_._21).
- H+ [extracellular] + D-Alanine [extracellular] ⇌ H+ [cytosol] + D-Alanine [cytosol]. D-alanine transport via proton symport (EC 2.A.3.1.-), encoded by (148814_._13_._peg_._1354 or 148814_._13_._peg_._1355 or 148814_._13_._peg_._573) or (148814_._13_._peg_._1354 or 148814_._13_._peg_._1355 or 148814_._13_._peg_._573).
- H2O [cytosol] + ATP [cytosol] + Mg [extracellular] → ADP [cytosol] + Phosphate [cytosol] + H+ [cytosol] + Mg [cytosol]. Mg2+-importing ATPase (EC 3.6.3.2, 7.2.2.m), no gene assigned.
- L-Lysine [extracellular] + H+ [extracellular] ⇌ L-Lysine [cytosol] + H+ [cytosol]. L-lysine reversible transport via proton symport, encoded by 148814_._13_._peg_._1016.
- H2O [cytosol] + ATP [cytosol] + BET [extracellular] → ADP [cytosol] + Phosphate [cytosol] + H+ [cytosol] + BET [cytosol]. Glycine betaine transport via ABC system (EC 3.A.1.12.-), encoded by (148814_._13_._peg_._1119 and 148814_._13_._peg_._1120 and 148814_._13_._peg_._1121) or 148814_._13_._peg_._1119.
- H2O [cytosol] + ATP [cytosol] + Gly-Tyr [extracellular] → ADP [cytosol] + Phosphate [cytosol] + H+ [cytosol] + Gly-Tyr [cytosol]. Gly-Try ABC transporters (EC 3.A.1.5.-), encoded by 148814_._13_._peg_._1045 or 148814_._13_._peg_._1047 or 148814_._13_._peg_._1046 or (148814_._13_._peg_._1049 or 148814_._13_._peg_._1207 or 148814_._13_._peg_._1244 or 148814_._13_._peg_._1245 or 148814_._13_._peg_._21).
- H2O [cytosol] + ATP [cytosol] + fe3 [extracellular] → ADP [cytosol] + Phosphate [cytosol] + H+ [cytosol] + fe3 [cytosol]. ATP phosphohydrolase (ferric-ion-transporting) (EC 3.6.3.30, 7.2.2.e), no gene assigned.
- H+ [cytosol] + Na+ [extracellular] ⇌ H+ [extracellular] + Na+ [cytosol]. Proton sodium antiport, encoded by 148814_._13_._peg_._45 or 148814_._13_._peg_._432 or 148814_._13_._peg_._432.
- Mn2+ [extracellular] + H+ [extracellular] → Mn2+ [cytosol] + H+ [cytosol]. manganese transport in via proton symport (EC 2.A.55.-.-), encoded by 148814_._13_._peg_._1221 or 148814_._13_._peg_._144 or 148814_._13_._peg_._57.
- H2O [cytosol] + ATP [cytosol] + ARSENOBETAINE [extracellular] → ADP [cytosol] + Phosphate [cytosol] + H+ [cytosol] + ARSENOBETAINE [cytosol]. arsenobetaine transport in via ABC system, encoded by 148814_._13_._peg_._1119 and 148814_._13_._peg_._1120 and 148814_._13_._peg_._1121.
- H2O [cytosol] + ATP [cytosol] + L-Methionine S-oxide [extracellular] → ADP [cytosol] + Phosphate [cytosol] + H+ [cytosol] + L-Methionine S-oxide [cytosol]. L-methionine S-oxide transport via ABC system, encoded by (148814_._13_._peg_._1112 or 148814_._13_._peg_._206 or 148814_._13_._peg_._508) and (148814_._13_._peg_._1114 or 148814_._13_._peg_._207 or 148814_._13_._peg_._509).
- H2O [cytosol] + ATP [cytosol] + Hg2+ [cytosol] → ADP [cytosol] + Phosphate [cytosol] + H+ [cytosol] + Hg2+ [extracellular]. Mercury (Hg+2) ABC transporter, encoded by 148814_._13_._peg_._925.
- H2O [cytosol] + ATP [cytosol] + Ala-Leu [extracellular] → ADP [cytosol] + Phosphate [cytosol] + H+ [cytosol] + Ala-Leu [cytosol]. oligopeptide-transporting ATPase (EC 3.6.3.23, 3.A.1.5.-), encoded by 148814_._13_._peg_._1045 or 148814_._13_._peg_._1047 or 148814_._13_._peg_._1046 or (148814_._13_._peg_._1049 or 148814_._13_._peg_._1207 or 148814_._13_._peg_._1244 or 148814_._13_._peg_._1245 or 148814_._13_._peg_._21).
- H2O [cytosol] + ATP [cytosol] + gly-asp-L [extracellular] → ADP [cytosol] + Phosphate [cytosol] + H+ [cytosol] + gly-asp-L [cytosol]. oligopeptide-transporting ATPase (EC 3.6.3.23), encoded by 148814_._13_._peg_._1045 or 148814_._13_._peg_._1047 or 148814_._13_._peg_._1046 or (148814_._13_._peg_._1049 or 148814_._13_._peg_._1207 or 148814_._13_._peg_._1244 or 148814_._13_._peg_._1245 or 148814_._13_._peg_._21).
- H2O [cytosol] + ATP [cytosol] + D-Ribose [extracellular] → ADP [cytosol] + Phosphate [cytosol] + H+ [cytosol] + D-Ribose [cytosol]. monosaccharide-transporting ATPase (EC 3.6.3.17), encoded by 148814_._13_._peg_._944.
- H+ [extracellular] + HYXN [extracellular] ⇌ H+ [cytosol] + HYXN [cytosol]. Hypoxanthine ion-coupled transport, encoded by 148814_._13_._peg_._1359.
- H2O [cytosol] + ATP [cytosol] + crotonobetaine [extracellular] → ADP [cytosol] + Phosphate [cytosol] + H+ [cytosol] + crotonobetaine [cytosol]. Crotono-betaine ABC transport, encoded by 148814_._13_._peg_._1119 and 148814_._13_._peg_._1120 and 148814_._13_._peg_._1121.
- H2O [cytosol] + ATP [cytosol] + gly-pro-L [extracellular] → ADP [cytosol] + Phosphate [cytosol] + H+ [cytosol] + gly-pro-L [cytosol]. Dipeptide transport via ABC system (gly-pro-L) (EC 3.A.1.5.-), encoded by 148814_._13_._peg_._1045 or 148814_._13_._peg_._1047 or 148814_._13_._peg_._1046 or (148814_._13_._peg_._1049 or 148814_._13_._peg_._1207 or 148814_._13_._peg_._1244 or 148814_._13_._peg_._1245 or 148814_._13_._peg_._21).
- H2O [cytosol] + ATP [cytosol] + Gly-Leu [extracellular] → ADP [cytosol] + Phosphate [cytosol] + H+ [cytosol] + Gly-Leu [cytosol]. Gly-Leu ABC transporters (EC 3.A.1.5.-), encoded by 148814_._13_._peg_._1045 or 148814_._13_._peg_._1047 or 148814_._13_._peg_._1046 or (148814_._13_._peg_._1049 or 148814_._13_._peg_._1207 or 148814_._13_._peg_._1244 or 148814_._13_._peg_._1245 or 148814_._13_._peg_._21).
- H2O [cytosol] + ATP [cytosol] + BIOT [extracellular] → ADP [cytosol] + Phosphate [cytosol] + H+ [cytosol] + BIOT [cytosol]. Biotin ABC transporter, encoded by 148814_._13_._peg_._176.
- O2 [extracellular] ⇌ O2 [cytosol]. O2 transport via diffusion, no gene assigned.
- H2O [cytosol] + ATP [cytosol] + gly-glu-L [extracellular] → ADP [cytosol] + Phosphate [cytosol] + H+ [cytosol] + gly-glu-L [cytosol]. Dipeptide transport via ABC system (gly-glu), encoded by 148814_._13_._peg_._1045 or 148814_._13_._peg_._1047 or 148814_._13_._peg_._1046 or (148814_._13_._peg_._1049 or 148814_._13_._peg_._1207 or 148814_._13_._peg_._1244 or 148814_._13_._peg_._1245 or 148814_._13_._peg_._21).
- H2O [cytosol] + ATP [cytosol] + Ala-Gln [extracellular] → ADP [cytosol] + Phosphate [cytosol] + H+ [cytosol] + Ala-Gln [cytosol]. oligopeptide-transporting ATPase (EC 3.6.3.23, 3.A.1.5.-), encoded by 148814_._13_._peg_._1045 or 148814_._13_._peg_._1047 or 148814_._13_._peg_._1046 or (148814_._13_._peg_._1049 or 148814_._13_._peg_._1207 or 148814_._13_._peg_._1244 or 148814_._13_._peg_._1245 or 148814_._13_._peg_._21).
- H+ [extracellular] + Uracil [extracellular] ⇌ H+ [cytosol] + Uracil [cytosol]. Uracil permease (EC 2.A.40.-.-), encoded by 148814_._13_._peg_._817.
- H2O [cytosol] + ATP [cytosol] + met-L-ala-L [extracellular] → ADP [cytosol] + Phosphate [cytosol] + H+ [cytosol] + met-L-ala-L [cytosol]. Dipeptide transport via ABC system (met-ala) (EC 3.A.1.5.-), encoded by 148814_._13_._peg_._1045 or 148814_._13_._peg_._1047 or 148814_._13_._peg_._1046 or (148814_._13_._peg_._1049 or 148814_._13_._peg_._1207 or 148814_._13_._peg_._1244 or 148814_._13_._peg_._1245 or 148814_._13_._peg_._21).
- H2O [cytosol] + ATP [cytosol] + gly-asn-L [extracellular] → ADP [cytosol] + Phosphate [cytosol] + H+ [cytosol] + gly-asn-L [cytosol]. Dipeptide transport via ABC system (gly-asn) (EC 3.A.1.5.-), encoded by 148814_._13_._peg_._1045 or 148814_._13_._peg_._1047 or 148814_._13_._peg_._1046 or (148814_._13_._peg_._1049 or 148814_._13_._peg_._1207 or 148814_._13_._peg_._1244 or 148814_._13_._peg_._1245 or 148814_._13_._peg_._21).
- K+ [extracellular] ⇌ K+ [cytosol]. Potassium uptake (EC 1.A.1.-.-), encoded by 148814_._13_._peg_._1324 or 148814_._13_._peg_._1325.
- H2O [cytosol] + ATP [cytosol] + Ala-His [extracellular] → ADP [cytosol] + Phosphate [cytosol] + H+ [cytosol] + Ala-His [cytosol]. oligopeptide-transporting ATPase (EC 3.6.3.23, 3.A.1.5.-), encoded by 148814_._13_._peg_._1045 or 148814_._13_._peg_._1047 or 148814_._13_._peg_._1046 or (148814_._13_._peg_._1049 or 148814_._13_._peg_._1207 or 148814_._13_._peg_._1244 or 148814_._13_._peg_._1245 or 148814_._13_._peg_._21).
- CO2 [extracellular] ⇌ CO2 [cytosol]. CO2 transporter via diffusion, no gene assigned.
- Co2+ [extracellular] → Co2+ [cytosol]. cobalt transport in/out via permease (no H+), no gene assigned.
- H+ [extracellular] + GMP [extracellular] → H+ [cytosol] + GMP [cytosol]. GMP transport via proton symport, no gene assigned.
- CoA [extracellular] → CoA [cytosol]. CoA transporter, no gene assigned.
- H2O [cytosol] + ATP [cytosol] + L-Valine [extracellular] → ADP [cytosol] + Phosphate [cytosol] + H+ [cytosol] + L-Valine [cytosol]. nonpolar-amino-acid-transporting ATPase (EC 3.6.3.22), no gene assigned.
- L-Tryptophan [extracellular] + H+ [extracellular] → L-Tryptophan [cytosol] + H+ [cytosol]. L-tryptophan transport in via proton symport (EC 2.A.3.1.-), no gene assigned.
- H2O [cytosol] + ATP [cytosol] + Cobinamide [extracellular] → ADP [cytosol] + Phosphate [cytosol] + H+ [cytosol] + Cobinamide [cytosol]. Cobinamide transport via ABC system (EC 7.6.2.g), no gene assigned.
- Zn2+ [extracellular] + H+ [cytosol] + K+ [cytosol] → Zn2+ [cytosol] + H+ [extracellular] + K+ [extracellular]. ZN2t4, no gene assigned.
- Menaquinone 7 [extracellular] → Menaquinone 7 [cytosol]. Menaquinone transport, no gene assigned.
- H2O [cytosol] + ATP [cytosol] + L-Isoleucine [extracellular] → ADP [cytosol] + Phosphate [cytosol] + H+ [cytosol] + L-Isoleucine [cytosol]. nonpolar-amino-acid-transporting ATPase (EC 3.6.3.22), no gene assigned.
- H+ [extracellular] + ocdca [extracellular] → H+ [cytosol] + ocdca [cytosol]. Octadecanoate transport via proton symport, no gene assigned.
- H+ [extracellular] + Folate [extracellular] → H+ [cytosol] + Folate [cytosol]. folate transport via proton simport, no gene assigned.
- H+ [extracellular] + 4-Hydroxybenzoate [extracellular] → H+ [cytosol] + 4-Hydroxybenzoate [cytosol]. 4-Hydroxybenzoate transport via proton symport, no gene assigned.
- dGTP [extracellular] → dGTP [cytosol]. Dinucleoside transport (dGTP), no gene assigned.
- H+ [extracellular] + Dextrin [extracellular] → H+ [cytosol] + Dextrin [cytosol]. Dextrin transport in via proton symport, no gene assigned.
- Sulfate [extracellular] + H+ [extracellular] → Sulfate [cytosol] + H+ [cytosol]. sulfate transport in via proton symport (EC 2.A.53.-.-), no gene assigned.
- H2O [cytosol] + ATP [cytosol] + Spermidine [extracellular] → ADP [cytosol] + Phosphate [cytosol] + H+ [cytosol] + Spermidine [cytosol]. spermidine transport via ABC system (EC 3.6.3.31), no gene assigned.
- Ca2+ [extracellular] + H+ [cytosol] → Ca2+ [cytosol] + H+ [extracellular]. calcium transport in/out via proton antiporter (EC 2.A.19.-.-), no gene assigned.
- Cl- [extracellular] → Cl- [cytosol]. chlorideion transport out via diffusion, no gene assigned.
- H2O [cytosol] + ATP [cytosol] + Thiamin [extracellular] → ADP [cytosol] + Phosphate [cytosol] + H+ [cytosol] + Thiamin [cytosol]. thiamine transport via ABC system (EC 7.6.2.p), no gene assigned.
- NAD [cytosol] + 2.8 H+ [extracellular] + 2-Demethylmenaquinol 8 [cytosol] → NADH [cytosol] + 3.8 H+ [cytosol] + 2-Demethylmenaquinone 8 [cytosol]. NADH dehydrogenase (demethylmenaquinone-8 & 2.8 protons) (EC 1.6.5.3), no gene assigned.
- H2O [cytosol] + ATP [cytosol] + Heme [extracellular] → ADP [cytosol] + Phosphate [cytosol] + Heme [cytosol] + H+ [cytosol]. Heme transport via ABC system, no gene assigned.
- H+ [extracellular] + Riboflavin [extracellular] → H+ [cytosol] + Riboflavin [cytosol]. riboflavin transport in via proton symport, no gene assigned.
- NADP [extracellular] → NADP [cytosol]. NADP transporter, no gene assigned.
- H2O [cytosol] + ATP [cytosol] + Cu2+ [extracellular] → ADP [cytosol] + Phosphate [cytosol] + Cu2+ [cytosol] + H+ [cytosol]. Copper transport via ABC system, encoded by 148814_._13_._peg_._925.
- H2O [cytosol] + ATP [cytosol] + Cu2+ [cytosol] → ADP [cytosol] + Phosphate [cytosol] + Cu2+ [extracellular] + H+ [cytosol]. Copper-transporting ATPase (EC 3.6.3.-, 3.6.3.4, 3.A.3.-.-), encoded by 148814_._13_._peg_._925.

Subsystem: Transport